One subsystem of KBase model GCF_000153485.2, a genome-scale metabolic model of Psychroflexus torquis ATCC 700755: 3 reactions and 8 genes.
The model file names no subsystems; reactions are grouped by the subsystem or pathway that their identifiers have in BiGG, VMH, KEGG or MetaCyc, so a group may be only a fragment of its pathway.

1. ATP:D-tagatose-6-phosphate 1-phosphotransferase, EC 2.7.1.11, 2.7.1.144, 2.7.1.56
   ATP + D-Tagatose 6-phosphate <-> ADP + H+ + D-Tagatose 1,6-biphosphate  (cytosol)
   Genes: P700755_RS17160 or P700755_RS16005
   KEGG R03236

2. UDPglucose 4-epimerase, EC 5.1.3.2
   UDP-glucose <-> UDP-galactose  (cytosol)
   Genes: P700755_RS02415 and P700755_RS15520 and P700755_RS07365 and P700755_RS07475 and P700755_RS15625
   KEGG R00291

3. sucrose glucohydrolase, EC 3.2.1.10, 3.2.1.20, 3.2.1.48
   H2O + Sucrose -> D-Glucose + D-Fructose  (cytosol)
   Genes: P700755_RS06040
   KEGG R06087

Genes: P700755_RS17160, P700755_RS16005, P700755_RS02415, P700755_RS15520, P700755_RS07365, P700755_RS07475, P700755_RS15625, P700755_RS06040

Subsystem: Galactose metabolism